Inorganic Ion Transport and Metabolism in an organism or community that the file does not name
Subsystem of Mergem of iBsu1103v2 translated to bigg (mergem v1.1.0) (felipeg210303/Bacillus_GEMs_Paper), a genome-scale metabolic model of an organism or community that the file does not name. It holds 9 reactions and 19 genes.
The model file names no subsystems; reactions are grouped by the subsystem or pathway that their identifiers have in BiGG, VMH, KEGG or MetaCyc, so a group may be only a fragment of its pathway.

1. FMNH2-dependent monooxygenase (sulfoacetate)
   O2_O2 + FMNH2_C17H22N4O9P + Sulfoacetate_C2H2O5S => H2O_H2O + Glyoxalate_C2HO3 + FMN_C17H20N4O9P + Sulfite_HO3S  (cytosol)
   Genes: peg.885

2. Mercury (Hg+2) ABC transporter
   H2O_H2O [cytosol] + ATP_C10H13N5O13P3 [cytosol] + Hg2+_Hg [cytosol] => ADP_C10H13N5O10P2 [cytosol] + Phosphate_HO4P [cytosol] + H+_H [cytosol] + Hg2+_Hg [extracellular space]
   Genes: peg.3355 or peg.1387

3. arsenate reductase, EC 1.20.4.1
   2 GSH_C10H16N3O6S + 2 H+_H + Arsenate_HO4As <=> H2O_H2O + Oxidized glutathione + Arsenite_H3O3As  (cytosol)
   Genes: peg.1151 or peg.2481 or peg.2580 or peg.3286

4. Ferroxamine transport via ABC system
   H2O_H2O [cytosol] + ATP_C10H13N5O13P3 [cytosol] + Ferroxamine_C25H46FeN6O8 [extracellular space] => ADP_C10H13N5O10P2 [cytosol] + Phosphate_HO4P [cytosol] + H+_H [cytosol] + Ferroxamine_C25H46FeN6O8 [cytosol]
   Genes: peg.3336 and peg.3337 and peg.3338 and peg.3339

5. iron (II) transport via ABC system
   H2O_H2O [cytosol] + ATP_C10H13N5O13P3 [cytosol] + Fe2+_Fe [extracellular space] => ADP_C10H13N5O10P2 [cytosol] + Phosphate_HO4P [cytosol] + H+_H [cytosol] + Fe2+_Fe [cytosol]
   Genes: (peg.161 and peg.162 and peg.163) or (peg.381 and peg.382 and peg.383 and peg.384)

6. Nickel-ABC transport, EC 3.6.3.24
   H2O_H2O [cytosol] + ATP_C10H13N5O13P3 [cytosol] + Ni2+_Ni [extracellular space] => ADP_C10H13N5O10P2 [cytosol] + Phosphate_HO4P [cytosol] + H+_H [cytosol] + Ni2+_Ni [cytosol]
   Genes: peg.1567

7. FMNH2-dependent monooxygenase (butanesulfonate), EC 1.14.14.5
   O2_O2 + FMNH2_C17H22N4O9P + butanesulfonate_C4H9O3S => H2O_H2O + FMN_C17H20N4O9P + Sulfite_HO3S + Butanal_C4H8O  (cytosol)
   Genes: peg.885

8. FMNH2-dependent monooxygenase (methanesulfonate), EC 1.14.14.34, 1.14.14.5, 1.14.14.
   O2_O2 + FMNH2_C17H22N4O9P + methanesulfonate_CH3O3S => H2O_H2O + FMN_C17H20N4O9P + Formaldehyde_CH2O + Sulfite_HO3S  (cytosol)
   Genes: peg.885

9. FMNH2-dependent monooxygenase, EC 1.14.14.5
   O2_O2 + FMNH2_C17H22N4O9P + Isethionate_C2H5O4S => H2O_H2O + FMN_C17H20N4O9P + Sulfite_HO3S + Glycolaldehyde_C2H4O2  (cytosol)
   Genes: peg.885